# Metabolic pathways - Macrobrachium rosenbergii (giant freshwater prawn) (part 7 of 10)
KEGG pathway mrj01100
Organism: Macrobrachium rosenbergii (giant freshwater prawn) (Eukaryotes > Animals > other Arthropods > Crustaceans)
The steps and any description are KEGG's general ones. This genome's genes are matched to them by orthology.
Only part of this genome's gene assignments is listed here.

Further reactions:
* Tetrahydrofolate <=> 10-Formyltetrahydrofolate. 10-Formyltetrahydrofolate + NADP+ + H2O <=> Tetrahydrofolate + CO2 + NADPH + H+ (R00941, EC 1.5.1.6). Catalysed by formyltetrahydrofolate dehydrogenase: 136841813.
* 5,10-Methylenetetrahydrofolate <=> 5-Methyltetrahydrofolate. 5-Methyltetrahydrofolate + NADP+ <=> 5,10-Methylenetetrahydrofolate + NADPH + H+ (R01224, EC 1.5.1.53). Catalysed by methylenetetrahydrofolate reductase (NADPH): 136828643.
* Tetrahydrofolate <=> Folinic acid. Folinic acid + L-Glutamate <=> Tetrahydrofolate + N-Formyl-L-glutamate (R03189, EC 2.1.2.5). Catalysed by glutamate formiminotransferase / formiminotetrahydrofolate cyclodeaminase: 136838681.
* Folinic acid <=> 5,10-Methenyltetrahydrofolate. ATP + Folinic acid + H+ <=> ADP + Orthophosphate + 5,10-Methenyltetrahydrofolate (R02301, EC 6.3.3.2). Catalysed by 5-formyltetrahydrofolate cyclo-ligase: Mthfs (136830722).
* 5,10-Methenyltetrahydrofolate <=> 5-Formiminotetrahydrofolate. 5-Formiminotetrahydrofolate + H+ <=> 5,10-Methenyltetrahydrofolate + Ammonia (R02302, EC 4.3.1.4). Catalysed by glutamate formiminotransferase / formiminotetrahydrofolate cyclodeaminase: 136838681.
* Tetrahydrofolate <=> 10-Formyltetrahydrofolate. L-Methionyl-tRNA + 10-Formyltetrahydrofolate <=> Tetrahydrofolate + N-Formylmethionyl-tRNA (R03940, EC 2.1.2.9). Catalysed by methionyl-tRNA formyltransferase: 136840273.
* Tetrahydrofolate <=> 5,10-Methenyltetrahydrofolate. 5'-Phosphoribosylglycinamide + 5,10-Methenyltetrahydrofolate + H2O <=> 5'-Phosphoribosyl-N-formylglycinamide + Tetrahydrofolate (R04326, EC 2.1.2.2). Catalysed by phosphoribosylamine--glycine ligase / phosphoribosylglycinamide formyltransferase / phosphoribosylformylglycinamidine cyclo-ligase: Gart.
* Folate <=> Tetrahydrofolate. Tetrahydrofolate + 2 NADP+ <=> Folate + 2 NADPH + 2 H+ (R00940, EC 1.5.1.3). Catalysed by dihydrofolate reductase: Dhfr.
* Dihydrofolate <=> Folate. Dihydrofolate + NADP+ <=> Folate + NADPH + H+ (R02236, EC 1.5.1.3). Catalysed by dihydrofolate reductase: Dhfr.
* Methanethiol <=> Hydrogen sulfide. Methanethiol + Oxygen + H2O <=> Hydrogen sulfide + Formaldehyde + Hydrogen peroxide (R01851, EC 1.8.3.4). Catalysed by methanethiol oxidase: 136841596.
* ADP <=> AMP. ADP + H2O <=> AMP + Orthophosphate (R00122, EC 3.6.1.5). Catalysed by apyrase: 136840758.
* AMP <=> Adenosine. ATP + Adenosine <=> ADP + AMP (R00185, EC 2.7.1.20). Catalysed by adenosine kinase: 136853984, 136854531.
* Adenosine <=> Adenine. Adenosine + Orthophosphate <=> Adenine + alpha-D-Ribose 1-phosphate (R01561, EC 2.4.2.1). Catalysed by purine-nucleoside phosphorylase: 136836960.
* AMP <=> Adenine. AMP + Diphosphate <=> Adenine + 5-Phospho-alpha-D-ribose 1-diphosphate (R00190, EC 2.4.2.7). Catalysed by adenine phosphoribosyltransferase: Aprt (136853590).
* ATP <=> AMP. ATP + H2O <=> AMP + Diphosphate (R00087, EC 3.6.1.9). Catalysed by ectonucleotide pyrophosphatase/phosphodiesterase family member 1/3: 136837692, 136839103, 136843666, 136843667, 136847410.
* ATP <=> 3',5'-Cyclic AMP. ATP <=> 3',5'-Cyclic AMP + Diphosphate (R00089, EC 4.6.1.1). Catalysed by adenylate cyclase: 136835930; adenylate cyclase 1: 136829342; adenylate cyclase 2: 136836285; adenylate cyclase 3: 136847752, 136847761; adenylate cyclase 5: 136842694; adenylate cyclase 9: Ac13E.
* 3',5'-Cyclic AMP <=> AMP. 3',5'-Cyclic AMP + H2O <=> AMP (R00191, EC 3.1.4.17, 3.1.4.53). Catalysed by cAMP-specific phosphodiesterase 4: dnc (136839501); dual 3',5'-cyclic-AMP and -GMP phosphodiesterase 11: 136855909; calcium/calmodulin-dependent 3',5'-cyclic nucleotide phosphodiesterase: 136842868; cGMP-dependent 3',5'-cyclic phosphodiesterase: 136848752; high affinity cAMP-specific and IBMX-insensitive 3',5'-cyclic phosphodiesterase 8: 136829919; cAMP and cAMP-inhibited cGMP 3',5'-cyclic phosphodiesterase 10: 136847553; cGMP-inhibited 3',5'-cyclic phosphodiesterase A: 136854150.
* dATP <=> dADP. dATP + Pyruvate <=> dADP + Phosphoenolpyruvate (R01138, EC 2.7.1.40). Catalysed by pyruvate kinase: 136838640.
* dADP <=> dAMP. ATP + dAMP <=> ADP + dADP (R01547, EC 2.7.4.3). Catalysed by adenylate kinase: Ak1, Ak2; adenylate kinase: Ak6.
* dAMP <=> Deoxyadenosine. dAMP + H2O <=> Deoxyadenosine + Orthophosphate (R02088, EC 3.1.3.5, 3.1.3.89). Catalysed by 5'-nucleotidase: Nt5b, 136845931; 5'-deoxynucleotidase: 136836422; 5'-nucleotidase: 136845880.
* Deoxyadenosine <=> Deoxyinosine. Deoxyadenosine + H2O <=> Deoxyinosine + Ammonia (R02556, EC 3.5.4.4). Catalysed by adenosine deaminase: 136827029; adenosine deaminase CECR1: 136834729.
* Deoxyadenosine <=> Adenine. Deoxyadenosine + Orthophosphate <=> Adenine + 2-Deoxy-D-ribose 1-phosphate (R02557, EC 2.4.2.1). Catalysed by purine-nucleoside phosphorylase: 136836960.
* dAMP <=> Deoxyadenosine. ATP + Deoxyadenosine <=> ADP + dAMP (R02089, EC 2.7.1.145). Catalysed by deoxynucleoside kinase: 136834051, SmD2, 136854173.
* Sulfite <=> Sulfate. Sulfite + Oxygen + H2O <=> Sulfate + Hydrogen peroxide (R00533, EC 1.8.3.1). Catalysed by sulfite oxidase: shop (136841865).
* Hydrogen sulfide <=> S-Sulfanylglutathione. Hydrogen sulfide + Glutathione + Quinone <=> S-Sulfanylglutathione + Hydroquinone (R11929, EC 1.8.5.8). Catalysed by eukaryotic sulfide quinone oxidoreductase: 136833684, 136833688.
* S-Sulfanylglutathione <=> Sulfite. S-Sulfanylglutathione + Oxygen + H2O <=> Glutathione + Sulfite (R08678, EC 1.13.11.18). Catalysed by sulfur dioxygenase: 136849993.
* Cob(I)yrinate a,c diamide <=> Adenosyl cobyrinate a,c diamide. Cob(I)yrinate a,c diamide + ATP <=> Adenosyl cobyrinate a,c diamide + Triphosphate (R05220, EC 2.5.1.17). Catalysed by cob(I)alamin adenosyltransferase: 136854466.
* 1-(5'-Phosphoribosyl)-5-amino-4-imidazolecarboxamide <=> 5-Amino-4-imidazolecarboxyamide. 1-(5'-Phosphoribosyl)-5-amino-4-imidazolecarboxamide + Diphosphate <=> 5-Amino-4-imidazolecarboxyamide + 5-Phospho-alpha-D-ribose 1-diphosphate (R04378, EC 2.4.2.7). Catalysed by adenine phosphoribosyltransferase: Aprt.
* Hypoxanthine <=> Deoxyinosine. Deoxyinosine + Orthophosphate <=> Hypoxanthine + 2-Deoxy-D-ribose 1-phosphate (R02748, EC 2.4.2.1). Catalysed by purine-nucleoside phosphorylase: 136836960.
* IMP <=> Hypoxanthine. IMP + Diphosphate <=> Hypoxanthine + 5-Phospho-alpha-D-ribose 1-diphosphate (R01132, EC 2.4.2.8). Catalysed by hypoxanthine phosphoribosyltransferase: 136842695.
* IMP <=> GMP. IMP + Ammonia + NADP+ <=> GMP + NADPH + H+ (R01134, EC 1.7.1.7). Catalysed by GMP reductase: 136829537.
* Dimethylallyl diphosphate <=> tRNA containing 6-isopentenyladenosine. Dimethylallyl diphosphate + tRNA adenine <=> Diphosphate + tRNA containing 6-isopentenyladenosine (R01122, EC 2.5.1.75). Catalysed by tRNA dimethylallyltransferase: 136840572.
* 3-Methyl-2-oxobutanoic acid <=> [Dihydrolipoyllysine-residue (2-methylpropanoyl)transferase] S-(2-methylpropanoyl)dihydrolipoyllysine. 3-Methyl-2-oxobutanoic acid + Enzyme N6-(lipoyl)lysine <=> [Dihydrolipoyllysine-residue (2-methylpropanoyl)transferase] S-(2-methylpropanoyl)dihydrolipoyllysine + CO2 (R01701, EC 1.2.4.4). Catalysed by 2-oxoisovalerate dehydrogenase E1 component subunit alpha: BckdhA; 2-oxoisovalerate dehydrogenase E1 component subunit beta: BckdhB.
* 2-Oxobutanoate <=> 2-(alpha-Hydroxypropyl)thiamine diphosphate. 2-Oxobutanoate + Thiamin diphosphate <=> 2-(alpha-Hydroxypropyl)thiamine diphosphate + CO2 (R10996, EC 1.2.4.4). Catalysed by 2-oxoisovalerate dehydrogenase E1 component subunit alpha: BckdhA; 2-oxoisovalerate dehydrogenase E1 component subunit beta: BckdhB.
* 2-(alpha-Hydroxypropyl)thiamine diphosphate <=> Enzyme N6-(S-propyldihydrolipoyl)lysine. 2-(alpha-Hydroxypropyl)thiamine diphosphate + Enzyme N6-(lipoyl)lysine <=> Enzyme N6-(S-propyldihydrolipoyl)lysine + Thiamin diphosphate (R10997, EC 1.2.4.4). Catalysed by 2-oxoisovalerate dehydrogenase E1 component subunit alpha: BckdhA; 2-oxoisovalerate dehydrogenase E1 component subunit beta: BckdhB.
* (S)-3-Methyl-2-oxopentanoic acid <=> [Dihydrolipoyllysine-residue (2-methylpropanoyl)transferase] S-(2-methylbutanoyl)dihydrolipoyllysine. (S)-3-Methyl-2-oxopentanoic acid + Enzyme N6-(lipoyl)lysine <=> [Dihydrolipoyllysine-residue (2-methylpropanoyl)transferase] S-(2-methylbutanoyl)dihydrolipoyllysine + CO2 (R04225, EC 1.2.4.4). Catalysed by 2-oxoisovalerate dehydrogenase E1 component subunit alpha: BckdhA; 2-oxoisovalerate dehydrogenase E1 component subunit beta: BckdhB.
* (S)-2-Methylbutanoyl-CoA <=> [Dihydrolipoyllysine-residue (2-methylpropanoyl)transferase] S-(2-methylbutanoyl)dihydrolipoyllysine. (S)-2-Methylbutanoyl-CoA + Enzyme N6-(dihydrolipoyl)lysine <=> CoA + [Dihydrolipoyllysine-residue (2-methylpropanoyl)transferase] S-(2-methylbutanoyl)dihydrolipoyllysine (R03174, EC 2.3.1.168). Catalysed by 2-oxoisovalerate dehydrogenase E2 component (dihydrolipoyl transacylase): Dbct.
* alpha-D-Glucose <=> D-Fructose (R00878, EC 5.3.1.5). Catalysed by xylose isomerase: 136832651, 136840025, 136840032, 136851389.
* D-Fructose <=> D-Fructose 6-phosphate. ATP + D-Fructose <=> ADP + D-Fructose 6-phosphate (R00760, EC 2.7.1.1). Catalysed by hexokinase: 136832033, 136832034, Hex-A.
* D-Fructose <=> D-Fructose 1-phosphate. ATP + D-Fructose <=> ADP + D-Fructose 1-phosphate (R00866, EC 2.7.1.3). Catalysed by ketohexokinase: 136849927.
* D-Fructose 1-phosphate <=> Glycerone phosphate. D-Fructose 1-phosphate <=> Glycerone phosphate + D-Glyceraldehyde (R02568, EC 4.1.2.13). Catalysed by fructose-bisphosphate aldolase, class I: 136852567, 136853393, 136853401.
* alpha-D-Glucose <=> beta-D-Glucose (R01602, EC 5.1.3.3). Catalysed by aldose 1-epimerase: 136830575.
* beta-D-Glucose <=> beta-D-Glucose 6-phosphate. ATP + beta-D-Glucose <=> ADP + beta-D-Glucose 6-phosphate (R01600, EC 2.7.1.1). Catalysed by hexokinase: 136832033, 136832034, Hex-A.
* beta-D-Glucose <=> beta-D-Glucose 6-phosphate. beta-D-Glucose + ADP <=> beta-D-Glucose 6-phosphate + AMP (R09086, EC 2.7.1.147). Catalysed by ADP-dependent glucokinase: 136842466.
* alpha-D-Glucose <=> Dextrin. Dextrin + H2O <=> D-Glucose + Dextrin (R01791, EC 3.2.1.10). Catalysed by sucrase-isomaltase: 136855769.
* alpha-D-Glucose 6-phosphate <=> alpha-D-Glucose. alpha-D-Glucose 6-phosphate + H2O <=> alpha-D-Glucose + Orthophosphate (R01788, EC 3.1.3.9). Catalysed by glucose-6-phosphatase: 136845155, 136855657.
* (Man)1 (Ser/Thr)1 <=> (GlcNAc)1 (Man)1 (Ser/Thr)1. UDP-N-acetyl-D-glucosamine + G13027 <=> UDP + G13026 (R07619, EC 2.4.1.-). Catalysed by beta-1,2-N-acetylglucosaminyltransferase: 136832879, 136836507, 136836603.
* CTP <=> CMP. CTP + H2O <=> CMP + Diphosphate (R00515, EC 3.6.1.9). Catalysed by ectonucleotide pyrophosphatase/phosphodiesterase family member 1/3: 136837692, 136839103, 136843666, 136843667, 136847410.
* CMP <=> Cytidine. CMP + H2O <=> Cytidine + Orthophosphate (R00511, EC 3.1.3.5, 3.1.3.91). Catalysed by 5'-nucleotidase: Nt5b, 136845931; 5'-nucleotidase: 136845880; 7-methylguanosine nucleotidase: cN-IIIB (136829075).
* Cytidine <=> Uridine. Cytidine + H2O <=> Uridine + Ammonia (R01878, EC 3.5.4.5). Catalysed by cytidine deaminase: 136846148.
* Malonate <=> Malonyl-CoA. ATP + Malonate + CoA <=> AMP + Diphosphate + Malonyl-CoA (R12300, EC 6.2.1.76, 6.2.1.-). Catalysed by malonyl-CoA/methylmalonyl-CoA synthetase: Acsf3.
* CMP <=> Cytidine. ATP + Cytidine <=> ADP + CMP (R00513, EC 2.7.1.48). Catalysed by uridine kinase: l(2)k01209 (136829466), Uck (136841540).
* CMP <=> Cytidine. UTP + Cytidine <=> UDP + CMP (R00516). Catalysed by uridine kinase: l(2)k01209, Uck.
* CMP <=> Cytidine. GTP + Cytidine <=> GDP + CMP (R00517, EC 2.7.1.48). Catalysed by uridine kinase: l(2)k01209, Uck.
* CMP <=> Cytidine. dATP + Cytidine <=> dADP + CMP (R01548). Catalysed by uridine kinase: l(2)k01209, Uck.
* CMP <=> Cytidine. dGTP + Cytidine <=> dGDP + CMP (R02091). Catalysed by uridine kinase: l(2)k01209, Uck.
* CMP <=> Cytidine. dCTP + Cytidine <=> dCDP + CMP (R02371). Catalysed by uridine kinase: l(2)k01209, Uck.
* CMP <=> Cytidine. dUTP + Cytidine <=> dUDP + CMP (R02372). Catalysed by uridine kinase: l(2)k01209, Uck.
* CTP <=> CDP. CTP + H2O <=> CDP + Orthophosphate (R00569, EC 3.6.1.5). Catalysed by apyrase: 136840758.
* CDP <=> CMP. ATP + CMP <=> ADP + CDP (R00512, EC 2.7.4.14). Catalysed by UMP-CMP kinase: Dak1.
* CDP <=> CMP. CDP + H2O <=> CMP + Orthophosphate (R00514, EC 3.6.1.5). Catalysed by apyrase: 136840758.
* dCTP <=> dCMP. dCTP + H2O <=> dCMP + Diphosphate (R01668, EC 3.6.1.12). Catalysed by dCTP diphosphatase: 136832689.
* UTP <=> UDP. UTP + H2O <=> UDP + Orthophosphate (R00159, EC 3.6.1.5). Catalysed by apyrase: 136840758.
* dUDP <=> dUMP. ATP + dUMP <=> ADP + dUDP (R02098, EC 2.7.4.9). Catalysed by dTMP kinase: 136835493.
* D-Proline <=> 1-Pyrroline-2-carboxylate. D-Proline + Oxygen <=> 1-Pyrroline-2-carboxylate + Hydrogen peroxide (R02894, EC 1.4.3.3). Catalysed by D-amino-acid oxidase: Daao2.
* (S)-2,3,4,5-Tetrahydropyridine-2-carboxylate <=> L-Pipecolate. L-Pipecolate + Oxygen <=> (S)-2,3,4,5-Tetrahydropyridine-2-carboxylate + Hydrogen peroxide (R02204, EC 1.5.3.7). Catalysed by sarcosine oxidase / L-pipecolate oxidase: 136832658, 136850850.
* L-Serine <=> D-Serine (R00589, EC 5.1.1.18). Catalysed by serine racemase: 136837009, 136856414.
* D-Serine <=> Pyruvate. D-Serine <=> Pyruvate + Ammonia (R00221, EC 4.3.1.18). Catalysed by D-serine ammonia-lyase: 136852927.
* L-Serine <=> Dehydroalanine. L-Serine <=> Dehydroalanine + H2O (R00590, EC 4.3.1.17). Catalysed by L-serine/L-threonine ammonia-lyase: 136855401.
* L-Serine <=> L-Cysteine. L-Serine + Hydrogen sulfide <=> L-Cysteine + H2O (R00891, EC 4.2.1.22). Catalysed by cystathionine beta-synthase: Cbs.
* L-Serine <=> 5,10-Methylenetetrahydromethanopterin. L-Serine + 5,6,7,8-Tetrahydromethanopterin <=> 5,10-Methylenetetrahydromethanopterin + Glycine + H2O (R09099, EC 2.1.2.1). Catalysed by glycine hydroxymethyltransferase: 136835609, Shmt.
* UDP-N-acetyl-alpha-D-glucosamine <=> Chitin. UDP-N-acetyl-alpha-D-glucosamine + Chitin <=> UDP + Chitin (R02335, EC 2.4.1.16). Catalysed by chitin synthase: 136828971.
* Chitin <=> N-Acetyl-D-glucosamine. Chitin + H2O <=> N-Acetyl-D-glucosamine + Chitin (R01206, EC 3.2.1.14). Catalysed by chitinase: 136825260, 136825261, 136825262, 136825263, 136825264, 136825278, 136828250, 136828252, 136832640, 136832867, 136832868, 136833072, Cht7 (136838672), 136840932, 136840933, 136840935, 136840937, 136840938, 136840939, 136841175, 136852123, 136852371, 136852373, 136852374, 136852503, 136855414, 136855846.
* Chitin <=> Chitobiose. Chitin + H2O <=> Chitobiose + Chitin (R02334, EC 3.2.1.14). Catalysed by chitinase: 136825260, 136825261, 136825262, 136825263, 136825264, 136825278, 136828250, 136828252, 136832640, 136832867, 136832868, 136833072, Cht7, 136840932, 136840933, 136840935, 136840937, 136840938, 136840939, 136841175, 136852123, 136852371, 136852373, 136852374, 136852503, 136855414, 136855846.
* Chitobiose <=> N-Acetyl-D-glucosamine. Chitobiose + H2O <=> 2 N-Acetyl-D-glucosamine (R00022, EC 3.2.1.52). Catalysed by hexosaminidase: 136830562, 136830563, 136830564, 136832602, 136832777, 136832778, 136836348, 136836450, 136843953, 136844867, 136853571.
* Uroporphyrinogen I <=> Coproporphyrinogen I. Uroporphyrinogen I <=> Coproporphyrinogen I + 4 CO2 (R04972, EC 4.1.1.37). Catalysed by uroporphyrinogen decarboxylase: Urod.
* Chlorophyllide <=> Chlorophyll a. Chlorophyll a + H2O <=> Chlorophyllide + Phytol (R05618, EC 3.1.1.14). Catalysed by chlorophyllase: 136852139.
* Heme <=> Biliverdin. Heme + 3 [Reduced NADPH---hemoprotein reductase] + 3 Oxygen <=> Biliverdin + CO + Fe2+ + 3 [Oxidized NADPH---hemoprotein reductase] + 3 H2O (R00311, EC 1.14.14.18). Catalysed by heme oxygenase 2: Ho (136844597).
* Heme <=> Cytochrome c. Cytochrome c <=> Apocytochrome c + Heme (R02480, EC 4.4.1.17). Catalysed by cytochrome c heme-lyase: Cchl (136855288).
* Heme <=> Heme O. Heme + H2O + trans,trans-Farnesyl diphosphate <=> Heme O + Diphosphate (R07411, EC 2.5.1.141). Catalysed by heme o synthase: Cox10 (136847348).
* Heme O <=> Heme A. Heme O + H2O + 2 Acceptor <=> Heme A + 2 Reduced acceptor (R07412, EC 1.17.99.9). Catalysed by heme a synthase: 136832178.
* L-Proline <=> Hydroxyproline. L-Proline + 2-Oxoglutarate + Oxygen <=> Hydroxyproline + Succinate + CO2 (R01252, EC 1.14.11.2). Catalysed by prolyl 4-hydroxylase: 136825668, PH4alphaEFB (136828367), 136835257, 136835659, 136839794, 136842588, 136845478, 136845479, 136845704, 136847133.
* Hydroxyproline <=> L-1-Pyrroline-3-hydroxy-5-carboxylate. Hydroxyproline + NAD+ <=> L-1-Pyrroline-3-hydroxy-5-carboxylate + NADH + H+ (R03291, EC 1.5.1.2). Catalysed by pyrroline-5-carboxylate reductase: 136835865, P5cr.
* Hydroxyproline <=> L-1-Pyrroline-3-hydroxy-5-carboxylate. Hydroxyproline + NADP+ <=> L-1-Pyrroline-3-hydroxy-5-carboxylate + NADPH + H+ (R03293, EC 1.5.1.2). Catalysed by pyrroline-5-carboxylate reductase: 136835865, P5cr.
* Hydroxyproline <=> L-1-Pyrroline-3-hydroxy-5-carboxylate. Hydroxyproline + Quinone <=> L-1-Pyrroline-3-hydroxy-5-carboxylate + Hydroquinone (R03295, EC 1.5.5.3). Catalysed by hydroxyproline dehydrogenase: 136847129.
* alpha-D-Ribose 1-phosphate <=> D-Ribose 5-phosphate (R01057, EC 5.4.2.2, 5.4.2.7). Catalysed by phosphoglucomutase: Pgm1; phosphoglucomutase / phosphopentomutase: Pgm2a.
* UMP <=> UTP. UTP + H2O <=> UMP + Diphosphate (R00662, EC 3.6.1.9). Catalysed by ectonucleotide pyrophosphatase/phosphodiesterase family member 1/3: 136837692, 136839103, 136843666, 136843667, 136847410.
* UMP <=> Uridine. UMP + H2O <=> Uridine + Orthophosphate (R00963, EC 3.1.3.5). Catalysed by 5'-nucleotidase: Nt5b, 136845931; 5'-nucleotidase: 136845880.
* UMP <=> Uridine. UTP + Uridine <=> UDP + UMP (R00967). Catalysed by uridine kinase: l(2)k01209, Uck.
* UMP <=> Uridine. GTP + Uridine <=> GDP + UMP (R00968, EC 2.7.1.48). Catalysed by uridine kinase: l(2)k01209, Uck.
* UMP <=> Uridine. ITP + Uridine <=> IDP + UMP (R00970). Catalysed by uridine kinase: l(2)k01209, Uck.
* UMP <=> Uridine. dGTP + Uridine <=> dGDP + UMP (R01880). Catalysed by uridine kinase: l(2)k01209, Uck.
* UMP <=> Uridine. dTTP + Uridine <=> dTDP + UMP (R02097). Catalysed by uridine kinase: l(2)k01209, Uck.
* UMP <=> Uridine. dCTP + Uridine <=> dCDP + UMP (R02327). Catalysed by uridine kinase: l(2)k01209, Uck.
* UMP <=> Uridine. dUTP + Uridine <=> dUDP + UMP (R02332). Catalysed by uridine kinase: l(2)k01209, Uck.
* Riboflavin <=> FMN. FMN + H2O <=> Riboflavin + Orthophosphate (R00548, EC 3.1.3.2). Catalysed by low molecular weight phosphotyrosine protein phosphatase: 136849026; lysosomal acid phosphatase: 136831254.
* FAD <=> FMN. FAD + H2O <=> AMP + FMN (R00160, EC 3.6.1.9). Catalysed by ectonucleotide pyrophosphatase/phosphodiesterase family member 1/3: 136837692, 136839103, 136843666, 136843667, 136847410.
* Thiamin diphosphate <=> Thiamin monophosphate. Thiamin diphosphate + H2O <=> Thiamin monophosphate + Orthophosphate (R00615, EC 3.6.1.15). Catalysed by nucleoside-triphosphatase: 136826816.
* Thiamin diphosphate <=> Thiamin triphosphate. Thiamin diphosphate + ADP <=> Thiamin triphosphate + AMP (R11319, EC 2.7.4.3). Catalysed by adenylate kinase: Ak1, Ak2.
* 1-Phosphatidyl-D-myo-inositol <=> Inositol 1-phosphate. 1-Phosphatidyl-D-myo-inositol + H2O <=> Inositol 1-phosphate + 1,2-Diacyl-sn-glycerol (R03332, EC 3.1.4.11). Catalysed by phosphatidylinositol phospholipase C, gamma-1: sl; phosphatidylinositol phospholipase C, delta: 136837145; phosphatidylinositol phospholipase C, beta: norpA, 136854573.
* Inositol 1-phosphate <=> myo-Inositol. Inositol 1-phosphate + H2O <=> myo-Inositol + Orthophosphate (R01185, EC 3.1.3.25). Catalysed by myo-inositol-1(or 4)-monophosphatase: 136837011.
* myo-Inositol <=> 2,4,6/3,5-Pentahydroxycyclohexanone. myo-Inositol + NAD+ <=> 2,4,6/3,5-Pentahydroxycyclohexanone + NADH + H+ (R01183, EC 1.1.1.18). Catalysed by myo-inositol 2-dehydrogenase / D-chiro-inositol 1-dehydrogenase: 136829332.
* myo-Inositol + CDP-diacylglycerol <=> 1-Phosphatidyl-D-myo-inositol. CDP-diacylglycerol + myo-Inositol <=> CMP + 1-Phosphatidyl-D-myo-inositol (R01802, EC 2.7.8.11). Catalysed by CDP-diacylglycerol--inositol 3-phosphatidyltransferase: Pis (136846635).
* 1-Phosphatidyl-D-myo-inositol <=> 1-Phosphatidyl-1D-myo-inositol 3-phosphate. ATP + 1-Phosphatidyl-D-myo-inositol <=> ADP + 1-Phosphatidyl-1D-myo-inositol 3-phosphate (R03362, EC 2.7.1.137, 2.7.1.154). Catalysed by phosphatidylinositol 3-kinase: Pi3K59F (136849087); phosphatidylinositol-4-phosphate 3-kinase: Pi3K68D (136855116).
* 1-Phosphatidyl-D-myo-inositol <=> 1-Phosphatidyl-1D-myo-inositol 3-phosphate. 1-Phosphatidyl-1D-myo-inositol 3-phosphate + H2O <=> 1-Phosphatidyl-D-myo-inositol + Orthophosphate (R03363, EC 3.1.3.67). Catalysed by phosphatidylinositol-3,4,5-trisphosphate 3-phosphatase and dual-specificity protein phosphatase PTEN: 136853602.
* 1-Phosphatidyl-D-myo-inositol <=> 1-Phosphatidyl-1D-myo-inositol 4-phosphate. 1-Phosphatidyl-1D-myo-inositol 4-phosphate + H2O <=> 1-Phosphatidyl-D-myo-inositol + Orthophosphate (R11680, EC 3.1.3.-). Catalysed by phosphatidylinositol 4-phosphatase: Sac1 (136847440); phosphatidylinositol 4-phosphatase: sp3 (136850531).
* 1-Phosphatidyl-1D-myo-inositol 4-phosphate <=> 1-Phosphatidyl-D-myo-inositol 4,5-bisphosphate. 1-Phosphatidyl-D-myo-inositol 4,5-bisphosphate + H2O <=> 1-Phosphatidyl-1D-myo-inositol 4-phosphate + Orthophosphate (R04404, EC 3.1.3.36). Catalysed by inositol polyphosphate 5-phosphatase INPP5B/F: Ocrl (136830816); inositol polyphosphate 5-phosphatase INPP5E: INPP5E (136826846); synaptojanin: Synj (136855481).
* 1-Phosphatidyl-1D-myo-inositol 4-phosphate <=> 1-Phosphatidyl-1D-myo-inositol 3,4-bisphosphate. ATP + 1-Phosphatidyl-1D-myo-inositol 4-phosphate <=> ADP + 1-Phosphatidyl-1D-myo-inositol 3,4-bisphosphate (R05795, EC 2.7.1.154). Catalysed by phosphatidylinositol-4-phosphate 3-kinase: Pi3K68D.
* (GlcN)1 (Ino(acyl)-P)1 (Man)3 (EtN)1 (P)1 <=> (GlcN)1 (Ino(acyl)-P)1 (Man)4 (EtN)1 (P)1. Dolichyl phosphate D-mannose + G00149 <=> Dolichyl phosphate + G00140 (R07129, EC 2.4.1.-). Catalysed by GPI mannosyltransferase 4: PIG-Z (136831212).
* (GlcN)1 (Ino(acyl)-P)1 (Man)4 (EtN)1 (P)1 <=> (GlcN)1 (Ino(acyl)-P)1 (Man)4 (EtN)2 (P)2. Phosphatidylethanolamine + G00140 <=> 1,2-Diacyl-sn-glycerol + G00141 (R05923, EC 2.7.-.-). Catalysed by GPI ethanolamine phosphate transferase 2/3 subunit F: PIG-F; GPI ethanolamine phosphate transferase 3 subunit O: PIG-O.
* (GlcN)1 (Ino(acyl)-P)1 (Man)4 (EtN)2 (P)2 <=> (GlcN)1 (Ino(acyl)-P)1 (Man)4 (EtN)3 (P)3. Phosphatidylethanolamine + G00141 <=> 1,2-Diacyl-sn-glycerol + G00151 (R05924, EC 2.7.-.-). Catalysed by GPI ethanolamine phosphate transferase 2/3 subunit F: PIG-F; ethanolamine phosphate transferase 2 subunit G: 136828628.
* 2-Polyprenyl-6-methoxyphenol <=> 2-Polyprenyl-6-methoxy-1,4-benzoquinone. 2-Polyprenyl-6-methoxyphenol + Oxygen <=> 2-Polyprenyl-6-methoxy-1,4-benzoquinone + H2O (R08773, EC 1.14.13.-). Catalysed by 4-hydroxy-3-polyprenylbenzoate 5-hydroxylase / 2-methoxy-6-polyprenylphenol 4-hydroxylase: Coq6.
* 2-Polyprenyl-6-methoxy-1,4-benzoquinone <=> 2-Polyprenyl-3-methyl-6-methoxy-1,4-benzoquinone. 2-Polyprenyl-6-methoxy-1,4-benzoquinone + S-Adenosyl-L-methionine <=> 2-Polyprenyl-3-methyl-6-methoxy-1,4-benzoquinone + S-Adenosyl-L-homocysteine (R08774). Catalysed by 2-methoxy-6-polyprenyl-1,4-benzoquinol methylase: 136832077.
* L-Homocysteine <=> L-Methionine. S-Methyl-L-methionine + L-Homocysteine <=> 2 L-Methionine (R11063, EC 2.1.1.10). Catalysed by homocysteine S-methyltransferase: 136837050.
* UDP-glucose <=> D-Glucose 1-phosphate. UDP-glucose + H2O <=> UMP + D-Glucose 1-phosphate (R00287, EC 3.6.1.9). Catalysed by ectonucleotide pyrophosphatase/phosphodiesterase family member 1/3: 136837692, 136839103, 136843666, 136843667, 136847410.
* Sucrose <=> D-Glucose + D-Fructose. Sucrose + H2O <=> D-Fructose + D-Glucose (R00801, EC 3.2.1.10, 3.2.1.20, 3.2.1.48). Catalysed by alpha-glucosidase: 136828921, 136833652, 136849024, 136855859; sucrase-isomaltase: 136855769; lysosomal alpha-glucosidase: 136836730, 136849186.
* alpha,alpha-Trehalose <=> D-Glucose. alpha,alpha-Trehalose + H2O <=> 2 D-Glucose (R00010, EC 3.2.1.28). Catalysed by alpha,alpha-trehalase: Treh (136847651).
* UDP-glucose <=> alpha,alpha'-Trehalose 6-phosphate. UDP-glucose + alpha-D-Glucose 6-phosphate <=> UDP + alpha,alpha'-Trehalose 6-phosphate (R02737, EC 2.4.1.15). Catalysed by trehalose 6-phosphate synthase/phosphatase: Tps1 (136825245).
* alpha,alpha'-Trehalose 6-phosphate <=> alpha,alpha-Trehalose. alpha,alpha'-Trehalose 6-phosphate + H2O <=> alpha,alpha-Trehalose + Orthophosphate (R02778, EC 3.1.3.12). Catalysed by trehalose 6-phosphate synthase/phosphatase: Tps1.
* UDP-glucuronate <=> D-Glucuronate. UDP-glucuronate + H2O <=> UDP + D-Glucuronate (R08615, EC 2.4.1.17). Catalysed by glucuronosyltransferase: 136826118, 136826119, 136838136.
* D-Glucuronolactone <=> D-Glucarate. D-Glucuronolactone + NAD+ + 2 H2O <=> D-Glucarate + NADH + H+ (R02957, EC 1.2.1.3). Catalysed by aldehyde dehydrogenase (NAD+): 136825446, Aldh, 136851566; aldehyde dehydrogenase family 9 member A1: 136832278; aldehyde dehydrogenase family 7 member A1: Aldh7A1.
* L-Arabitol <=> L-Arabinose. L-Arabitol + NAD+ <=> L-Arabinose + NADH + H+ (R01758, EC 1.1.1.21). Catalysed by aldehyde reductase: 136838444.
* L-Arabitol <=> L-Arabinose. L-Arabitol + NADP+ <=> L-Arabinose + NADPH + H+ (R01759, EC 1.1.1.21). Catalysed by aldehyde reductase: 136838444.
* (GlcNAc)3 (Man)3 (Asn)1 <=> (GlcNAc)3 (LFuc)1 (Man)3 (Asn)1. GDP-L-fucose + G00014 <=> GDP + G10770 (R09319, EC 2.4.1.68). Catalysed by glycoprotein 6-alpha-L-fucosyltransferase: FucT6.
* (Gal)1 (GlcNAc)3 (LFuc)1 (Man)3 (Asn)1 <=> (Gal)1 (GlcNAc)2 (LFuc)1 (Man)3 (Asn)1. G13057 + H2O <=> N-Acetyl-D-glucosamine + G13058 (R09323, EC 3.2.1.52). Catalysed by hexosaminidase: 136840129, 136842109, 136853455, 136855628.
* (GlcNAc)3 (LFuc)1 (Man)3 (Asn)1 <=> (GlcNAc)3 (LFuc)2 (Man)3. GDP-L-fucose + G10770 <=> GDP + G05477 (R11318, EC 2.4.1.214). Catalysed by glycoprotein 3-alpha-L-fucosyltransferase: FucTA (136830611).
* (GlcNAc)4 (Man)3 (Xyl)1 (Asn)1 <=> (GlcNAc)4 (LFuc)1 (Man)3 (Xyl)1 (Asn)1. GDP-L-fucose + G00179 <=> GDP + G13056 (R09318, EC 2.4.1.214). Catalysed by glycoprotein 3-alpha-L-fucosyltransferase: FucTA.
* Indole-3-acetaldehyde <=> Indole-3-acetate. Indole-3-acetaldehyde + NAD+ + H2O <=> Indole-3-acetate + NADH + H+ (R02678, EC 1.2.1.3). Catalysed by aldehyde dehydrogenase (NAD+): 136825446, Aldh, 136851566; aldehyde dehydrogenase family 9 member A1: 136832278; aldehyde dehydrogenase family 7 member A1: Aldh7A1.
* 3,4-Dihydroxyphenylacetaldehyde <=> 3,4-Dihydroxyphenylacetate. 3,4-Dihydroxyphenylacetaldehyde + NAD+ + H2O <=> 3,4-Dihydroxyphenylacetate + NADH + H+ (R03300, EC 1.2.1.5). Catalysed by aldehyde dehydrogenase (NAD(P)+): 136827942, 136838724.
* 3,4-Dihydroxyphenylacetaldehyde <=> 3,4-Dihydroxyphenylacetate. 3,4-Dihydroxyphenylacetaldehyde + NADP+ + H2O <=> 3,4-Dihydroxyphenylacetate + NADPH + H+ (R03302, EC 1.2.1.5). Catalysed by aldehyde dehydrogenase (NAD(P)+): 136827942, 136838724.
* L-Formylkynurenine <=> Formylanthranilate. L-Formylkynurenine + H2O <=> Formylanthranilate + L-Alanine (R03936, EC 3.7.1.3). Catalysed by kynureninase: 136849175, 136855071.
* Formylanthranilate <=> Anthranilate. Formylanthranilate + H2O <=> Formate + Anthranilate (R00988, EC 3.5.1.9). Catalysed by arylformamidase: KFase.
* Anthranilate <=> L-Kynurenine. L-Kynurenine + H2O <=> Anthranilate + L-Alanine (R00987, EC 3.7.1.3). Catalysed by kynureninase: 136849175, 136855071.
* L-Kynurenine <=> 4-(2-Aminophenyl)-2,4-dioxobutanoate. L-Kynurenine + 2-Oxoglutarate <=> 4-(2-Aminophenyl)-2,4-dioxobutanoate + L-Glutamate (R01956, EC 2.6.1.7). Catalysed by kynurenine---oxoglutarate transaminase / cysteine-S-conjugate beta-lyase / glutamine---phenylpyruvate transaminase: Kyat; kynurenine/2-aminoadipate aminotransferase: 136831256, 136842905, 136847075, 136847192, 136848132.
* 3-Hydroxyanthranilate <=> Cinnavalininate. 2 3-Hydroxyanthranilate + 4 Oxygen <=> Cinnavalininate + 2 Superoxide + 2 Hydrogen peroxide + 2 H+ (R02670, EC 1.11.1.6). Catalysed by catalase: Cat.
* Nicotinate D-ribonucleotide <=> Nicotinate. Nicotinate D-ribonucleotide + Diphosphate + ADP + Orthophosphate <=> Nicotinate + 5-Phospho-alpha-D-ribose 1-diphosphate + ATP + H2O + H+ (R01724, EC 6.3.4.21). Catalysed by nicotinate phosphoribosyltransferase: Naprt (136825510).
* Nicotinamide <=> 1-Methylnicotinamide. S-Adenosyl-L-methionine + Nicotinamide + H+ <=> S-Adenosyl-L-homocysteine + 1-Methylnicotinamide (R01269, EC 2.1.1.1). Catalysed by nicotinamide N-methyltransferase: 136826676.
* Nicotinate D-ribonucleotide <=> Deamino-NAD+. Deamino-NAD+ + H2O <=> AMP + Nicotinate D-ribonucleotide (R03004, EC 3.6.1.22, 3.6.1.9). Catalysed by ectonucleotide pyrophosphatase/phosphodiesterase family member 1/3: 136837692, 136839103, 136843666, 136843667, 136847410; NAD+ diphosphatase: 136855862.
* Nicotinate D-ribonucleotide <=> Nicotinate D-ribonucleoside. Nicotinate D-ribonucleotide + H2O <=> Nicotinate D-ribonucleoside + Orthophosphate (R03346, EC 3.1.3.5). Catalysed by 5'-nucleotidase: Nt5b, 136845931; 5'-nucleotidase: 136845880.
* Nicotinate D-ribonucleoside <=> Nicotinate. Nicotinate D-ribonucleoside + Orthophosphate <=> Nicotinate + alpha-D-Ribose 1-phosphate + H+ (R02295, EC 2.4.2.1). Catalysed by purine-nucleoside phosphorylase: 136836960.
* Nicotinate D-ribonucleotide <=> Nicotinate D-ribonucleoside. Nicotinate D-ribonucleotide + ADP <=> Nicotinate D-ribonucleoside + ATP (R03347, EC 2.7.1.173). Catalysed by nicotinamide/nicotinate riboside kinase: 136826189, 136852607.
* NAD+ <=> Nicotinamide. NAD+ + H2O <=> Nicotinamide + ADP-ribose (R00102, EC 3.2.2.6). Catalysed by NAD(+) hydrolase SARM1: Sarm (136827288).
* NAD+ <=> NADP+. ATP + NAD+ <=> ADP + NADP+ (R00104, EC 2.7.1.23). Catalysed by NAD+ kinase: 136840805, Nadk2 (136848828).
* NAD+ <=> Nicotinamide. NAD+ + Histone N6-acetyl-L-lysine + H2O <=> Nicotinamide + Histone-L-lysine + O-Acetyl-ADP-ribose + H+ (R10633, EC 2.3.1.286). Catalysed by NAD-dependent protein deacetylase sirtuin 1: 136844938; NAD-dependent protein deacetylase sirtuin 2: 136831618; NAD-dependent protein deacetylase sirtuin 3: 136825029; NAD-dependent protein deacetylase/lipoamidase sirtuin 4: Sirt4 (136855450); NAD-dependent protein deacetylase sirtuin 5: 136855931; NAD-dependent protein deacetylase sirtuin 6: Sirt6 (136852951).
